glucosylglycerol biosynthesis in Amedibacillus dolichus DSM 3991
Subsystem of Generated by homology with MetaCyc database (JunGeng/Microbiota-D3), a genome-scale metabolic model of Amedibacillus dolichus DSM 3991. It holds 3 reactions and 3 genes.

1. glycerol-3-phosphate dehydrogenase (GLYC3PDEHYDROGBIOSYN-RXN), EC 1.1.1.94
   glycerone phosphate + NADH-P-OR-NOP + H+ -> sn-glycerol 3-phosphate + NAD(P)+  (system)
   Genes: EUBDOL_RS10100 [WP_004800856.1]
   Rhea 11094; KEGG R00844, R05680

2. ADP-glucose pyrophosphorylase;glucose 1-phosphate adenylyltransferase;glucose-1-phosphate adenylyltransferase (GLUC1PADENYLTRANS-RXN), EC 2.7.7.27
   ATP + alpha-D-glucopyranose 1-phosphate + H+ -> ADP-alpha-D-glucose + diphosphate  (system)
   Genes: EUBDOL_RS09615 [WP_004800755.1]
   Rhea 12121; KEGG R00948

3. phosphoglucomutase;alpha-phosphoglucomutase (PHOSPHOGLUCMUT-RXN), EC 5.4.2.2
   alpha-D-glucopyranose 1-phosphate <-> D-glucose-6-phosphate  (system)
   Genes: EUBDOL_RS10090 [WP_004800854.1]
   Rhea 23539; KEGG R00959